D-Amino acid metabolism - Thalassotalea sp. PS06
KEGG pathway thap00470
Organism: Thalassotalea sp. PS06 (Prokaryotes > Bacteria > other Gammaproteobacteria > Thalassotalea)
Derived from the reference map by orthology, which does not show that the pathway is active here.
Class: Metabolism > Metabolism of other amino acids

## Reactions
  D-Ornithine <=> 5-Amino-2-oxopentanoic acid. D-Ornithine + 2-Oxo acid <=> 5-Amino-2-oxopentanoic acid + D-Amino acid (R02459, EC 2.6.1.21). Catalysed by D-alanine transaminase: FNC98_05425, FNC98_10710.
  D-Arginine <=> 5-Guanidino-2-oxopentanoate. D-Arginine + 2-Oxo acid <=> 5-Guanidino-2-oxopentanoate + D-Amino acid (R02924, EC 2.6.1.21). Catalysed by D-alanine transaminase: FNC98_05425, FNC98_10710.
  L-Alanine <=> D-Alanine (R00401, EC 5.1.1.1). Catalysed by alanine racemase: alr (FNC98_01725).
  D-Alanine <=> Pyruvate. D-Alanine + 2-Oxoglutarate <=> Pyruvate + D-Glutamate (R01148, EC 2.6.1.21). Catalysed by D-alanine transaminase: FNC98_05425, FNC98_10710.
  D-Alanine => D-Alanyl-D-alanine. ATP + 2 D-Alanine <=> ADP + Orthophosphate + D-Alanyl-D-alanine (R01150, EC 6.3.2.4). Catalysed by D-alanine-D-alanine ligase: FNC98_02655.
  D-Alanine <=> Pyruvate. D-Amino acid + Pyruvate <=> 2-Oxo acid + D-Alanine (R01344, EC 2.6.1.21). Catalysed by D-alanine transaminase: FNC98_05425, FNC98_10710.
  L-Aspartate <=> D-Aspartate (R00491, EC 5.1.1.13). Catalysed by aspartate racemase: FNC98_09340.
  D-Glutamate => UDP-N-acetylmuramoyl-L-alanyl-D-glutamate. ATP + UDP-N-acetylmuramoyl-L-alanine + D-Glutamate <=> ADP + Orthophosphate + UDP-N-acetylmuramoyl-L-alanyl-D-glutamate (R02783, EC 6.3.2.9). Catalysed by UDP-N-acetylmuramoylalanine--D-glutamate ligase: murD (FNC98_02635).
  N-Acetyl-D-glutamate <=> N-Acetyl-L-glutamate (R13097, EC 5.1.1.25). Catalysed by L-Ala-D/L-Glu epimerase / N-acetyl-D-glutamate racemase: FNC98_10340.
  L-Glutamate <=> D-Glutamate (R00260, EC 5.1.1.3). Catalysed by glutamate racemase: murI (FNC98_06890).
  D-Phenylalanine <=> Phenylpyruvate. D-Phenylalanine + 2-Oxoglutarate <=> Phenylpyruvate + D-Glutamate (R01582, EC 2.6.1.21). Catalysed by D-alanine transaminase: FNC98_05425, FNC98_10710.
  LL-2,6-Diaminoheptanedioate <=> meso-2,6-Diaminoheptanedioate (R02735, EC 5.1.1.7). Catalysed by diaminopimelate epimerase: dapF (FNC98_15225).
  meso-2,6-Diaminoheptanedioate => L-Lysine. meso-2,6-Diaminoheptanedioate <=> L-Lysine + CO2 (R00451, EC 4.1.1.20). Catalysed by diaminopimelate decarboxylase: lysA (FNC98_15230).
  D-Lysine => 6-Amino-2-oxohexanoate. D-Lysine + 2-Oxo acid <=> 6-Amino-2-oxohexanoate + D-Amino acid (R02851, EC 2.6.1.21). Catalysed by D-alanine transaminase: FNC98_05425, FNC98_10710.

## Compounds on the reference map, across all species
Pyruvate; L-Glutamate; 2-Oxoglutarate; Oxaloacetate; Glycine; L-Alanine; L-Lysine; L-Aspartate; L-Arginine; L-Glutamine; L-Serine; L-Methionine; L-Ornithine; L-Phenylalanine; Acetaldehyde; L-Cysteine; D-Alanine; Putrescine; L-Histidine; L-Proline; Phenylpyruvate; L-Threonine; D-Glutamate; D-Aspartate; 5-Aminopentanoate; 2,5-Dioxopentanoate; D-Ornithine; N-Acetyl-L-glutamate; LL-2,6-Diaminoheptanedioate; meso-2,6-Diaminoheptanedioate; UDP-N-acetylmuramoyl-L-alanyl-D-glutamate; D-Lysine; D-Serine; D-Proline; D-Arginine; D-Cysteine; D-Glutamine; D-Threonine; D-Methionine; D-Alanyl-D-alanine; 5-Amino-2-oxopentanoic acid; Hydroxyproline; 4-Methylthio-2-oxobutanoic acid; Bacitracin; Cadaverine; D-Lombricine; 5-Oxo-D-proline; D-Phenylalanine; N-Phospho-D-lombricine; 6-Amino-2-oxohexanoate; 2-Amino-4-oxopentanoic acid; cis-4-Hydroxy-D-proline; 1-Pyrroline-2-carboxylate; 5-Guanidino-2-oxopentanoate; 5-D-Glutamyl-D-glutamyl-peptide; (2R,4S)-2,4-Diaminopentanoate; O-D-Alanyl-poly(ribitol phosphate); 1-Pyrroline-4-hydroxy-2-carboxylate; D-Alanyl-alanyl-poly(glycerolphosphate); (2R,5S)-2,5-Diaminohexanoate; N-Acetyl-D-phenylalanine; 2-Amino-5-oxohexanoate; Linatine; 2-Oxo-4-hydroxy-5-aminovalerate; Pyrrole-2-carboxylate; D-Histidine; Staphylopine; (2S)-2-Amino-4-{[(1R)-1-carboxy-2-(1H-imidazol-4-yl)ethyl]amino}butanoate; N-Acetyl-D-glutamate

## Related pathways
  Glycolysis / Gluconeogenesis; Citrate cycle (TCA cycle); Alanine, aspartate and glutamate metabolism; Glycine, serine and threonine metabolism; Cysteine and methionine metabolism; Lysine biosynthesis; Lysine degradation; Arginine and proline metabolism; Histidine metabolism; Phenylalanine metabolism; Peptidoglycan biosynthesis; Pyruvate metabolism
